1234 (emmaatlls/git_repository_emma): Redox Metabolism
Organism: an organism or community that the file does not name
3 reactions and 4 genes.
The model file names no subsystems; reactions are grouped by the subsystem or pathway that their identifiers have in BiGG, VMH, KEGG or MetaCyc, so a group may be only a fragment of its pathway.

- Formaldehyde + H2O + NAD+ => Formate + 2 H+ + NADH in the cytosol. Aldehyde dehydrogenase  formaldehyde  NAD (EC 1.2.1.46), encoded by ECPGAH_03744 or ECPGAH_05442.
- Carboxymycobactin T (R=8 carbon, final carbon is carboxyl group) [cytosol] + Iron (Fe3+) [extracellular space] => Iron(III) chelated carboxymycobactin T (R=8 carbon, final carbon is carboxyl group) [cytosol]. CMCBTFL, encoded by ECPGAH_02369 and ECPGAH_04529.
- Iron(III) chelated carboxymycobactin T (R=8 carbon, final carbon is carboxyl group) => Carboxymycobactin T (R=8 carbon, final carbon is carboxyl group) + Iron (Fe3+) + H+ in the cytosol. CMCBTFU, encoded by ECPGAH_02369 and ECPGAH_04529.